ecoli_deFBA (HannesBaukmann/pyrrrateFBA), a genome-scale metabolic model of an organism or community that the file does not name: subsystems with one or two reactions
The model file names no subsystems; reactions are grouped by the subsystem or pathway that their identifiers have in BiGG, VMH, KEGG or MetaCyc, so a group may be only a fragment of its pathway.

Pyruvate metabolism
1. Acetyl-CoA synthetase (ACS), EC 6.2.1.1
   Adenosine triphosphate + Acetate + Coenzyme A => Adenosine monophosphate + Pyrophosphate + Acetyl-CoA  (cytosol)
   Genes: acs_ACS

Glycolysis / Gluconeogenesis
1. Fructose-bisphosphatase (FBP), EC 3.1.3.11
   Fructose 1,6-diphosphate => Fructose 6-phosphate + Phosphate (inorganic)  (cytosol)
   Genes: fbp_FBP

Oxidative Phosphorylation
1. Formate  dehydrogenase  cytosolicmitochondrial (FDNG), EC 1.2.2.1
   Formate [cytosol] + Ubiquinone [cytosol] => Ubiquinol [cytosol] + Carbon dioxide [cytosol] + 2 External H+ [extracellular]
   Genes: fdnG, fdnH, fdnI_FDNG

Pentose phosphate pathway
1. 6-phosphogluconolactonase (PGL), EC 3.1.1.31
   D-6-Phosphate-glucono-delta-lactone => D-6-Phosphate-gluconate  (cytosol)
   Genes: pgl_PGL
2. Phosphogluconate dehydrogenase (GND), EC 1.1.1.351, 1.1.1.44
   D-6-Phosphate-gluconate + Nicotinamide adenine dinucleotide phosphate => Dihydronicotinamide adenine dinucleotide phosphate reduced + Carbon dioxide + Ribulose 5-phosphate  (cytosol)
   Genes: gnd_GND

Alternate Carbon Metabolism
1. B-galactosidase (LACZ), EC 3.2.1.108, 3.2.1.23
   Lactose => a-D-Glucose + b-D-Galactose  (cytosol)
   Genes: lacZ_LACZ

Anaplerotic Reactions
1. Inorganic diphosphatase (PPA), EC 3.6.1.1
   Pyrophosphate => 2 Phosphate (inorganic)  (cytosol)
   Genes: ppa_PPA
2. Phosphoenolpyruvate carboxylase (PPC), EC 4.1.1.31
   Phosphoenolpyruvate + Carbon dioxide => Oxaloacetate + Phosphate (inorganic)  (cytosol)
   Genes: ppc_PPC

Alanine and Aspartate Metabolism
1. L-aspartase (ASPT), EC 4.3.1.1
   Fumarate <=> amino acid  (cytosol)
   Genes: aspA_ASPT